One subsystem of Fig3A_workspace (cristalzucsd/Achromobacter_xylosoxidans), a genome-scale metabolic model of Achromobacter: 344 reactions and 243 genes (part 3 of 3).
The model file names no subsystems; reactions are grouped by the subsystem or pathway that their identifiers have in BiGG, VMH, KEGG or MetaCyc, so a group may be only a fragment of its pathway.

reaction | equation | compartment | EC | gene rule | PMID
Propanol transport in via proton symport (periplasm) | H+ [periplasm] + 1-Propanol [periplasm] → H+ [cytosol] + 1-Propanol [cytosol] | several | - | - | -
3-phenylpropionate transport via proton symport, reversible (periplasm) | H+ [periplasm] + Phenylpropanoate [periplasm] → H+ [cytosol] + Phenylpropanoate [cytosol] | several | - | G_fig_222_273_peg_2748 | -
L-Prolinylglycine (Pro-Gly) transport via ABC system (periplasm) | ATP [cytosol] + H2O [cytosol] + L-Prolinylglycine [periplasm] → ADP [cytosol] + H+ [cytosol] + Phosphate [cytosol] + L-Prolinylglycine [cytosol] | several | - | (G_fig_222_273_peg_1066 and G_fig_222_273_peg_1198 and G_fig_222_273_peg_2532 and G_fig_222_273_peg_4558) or (G_fig_222_273_peg_2531 and G_fig_222_273_peg_3027 and G_fig_222_273_peg_3699 and G_fig_222_273_peg_4558) or (G_fig_222_273_peg_1066 and G_fig_222_273_peg_1198 and G_fig_222_273_peg_2182 and G_fig_222_273_peg_2532 and G_fig_222_273_peg_4558) or (G_fig_222_273_peg_2366 and G_fig_222_273_peg_3026 and G_fig_222_273_peg_3027 and G_fig_222_273_peg_3695 and G_fig_222_273_peg_3699) or (G_fig_222_273_peg_2366 and G_fig_222_273_peg_3026 and G_fig_222_273_peg_3027 and G_fig_222_273_peg_3699 and G_fig_222_273_peg_5376) or (G_fig_222_273_peg_2531 and G_fig_222_273_peg_3027 and G_fig_222_273_peg_3699 and G_fig_222_273_peg_451 and G_fig_222_273_peg_4558) | -
L-proline transport via ABC system (periplasm) | ATP [cytosol] + H2O [cytosol] + L-Proline [periplasm] → ADP [cytosol] + H+ [cytosol] + Phosphate [cytosol] + L-Proline [cytosol] | several | - | G_fig_222_273_peg_1365 or (G_fig_222_273_peg_1370 and G_fig_222_273_peg_4683) or (G_fig_222_273_peg_4674 and G_fig_222_273_peg_4675) or (G_fig_222_273_peg_5507 and G_fig_222_273_peg_561 and G_fig_222_273_peg_562 and G_fig_222_273_peg_563) | -
L-proline reversible transport via proton symport (periplasm) | H+ [periplasm] + L-Proline [periplasm] → H+ [cytosol] + L-Proline [cytosol] | several | - | G_fig_222_273_peg_321 or G_fig_222_273_peg_4756 | -
Pseudouridine transport via permease | Pseudouridine [periplasm] → Pseudouridine [cytosol] | several | - | - | -
Putrescine transport via ABC system (periplasm) | ATP [cytosol] + H2O [cytosol] + Putrescine [periplasm] → ADP [cytosol] + H+ [cytosol] + Phosphate [cytosol] + Putrescine [cytosol] | several | 3.6.3.31 | G_fig_222_273_peg_4728 or G_fig_222_273_peg_5554 or (G_fig_222_273_peg_1922 and G_fig_222_273_peg_1923) or (G_fig_222_273_peg_1921 and G_fig_222_273_peg_1922 and G_fig_222_273_peg_1923) or (G_fig_222_273_peg_34 and G_fig_222_273_peg_4728 and G_fig_222_273_peg_4729) or (G_fig_222_273_peg_4727 and G_fig_222_273_peg_4728 and G_fig_222_273_peg_4729) or (G_fig_222_273_peg_1921 and G_fig_222_273_peg_1922 and G_fig_222_273_peg_1923 and G_fig_222_273_peg_1924) or (G_fig_222_273_peg_36 and G_fig_222_273_peg_5553 and G_fig_222_273_peg_5554 and G_fig_222_273_peg_5555) | -
Pyridoxamine import | Pyridoxamine [periplasm] → Pyridoxamine [cytosol] | several | - | - | -
Pyridoxine import | Pyridoxine [periplasm] → Pyridoxine [cytosol] | several | - | - | -
Pyridoxal import | Pyridoxal [periplasm] → Pyridoxal [cytosol] | several | - | - | -
Pyruvate reversible transport via proton symport (periplasm) | H+ [periplasm] + Pyruvate [periplasm] → H+ [cytosol] + Pyruvate [cytosol] | several | - | G_fig_222_273_peg_1186 | -
Pyruvate transport via sodium symport | Sodium [periplasm] + Pyruvate [periplasm] → Sodium [cytosol] + Pyruvate [cytosol] | several | - | G_fig_222_273_peg_1186 | -
P methyltoluene passive diffusion | P-methyltoluene [periplasm] → P-methyltoluene [cytosol] | several | - | - | -
Quinate transport (periplasm) | Quinate [periplasm] ⇌ Quinate [cytosol] | several | - | - | -
Quinateproton symport transport | H+ [periplasm] + Quinate [periplasm] → H+ [cytosol] + Quinate [cytosol] | several | - | G_fig_222_273_peg_1701 | -
R 3 Hydroxy acid transport diffusion C141   periplasm | 3 hydroxy cis myristol 7 en [periplasm] ⇌ 3 hydroxy cis myristol 7 en [cytosol] | several | - | - | -
R 3 Hydroxy acid transport diffusion C80   periplasm | 3 hydroxyoctanoic acid [periplasm] ⇌ 3 hydroxyoctanoic acid [cytosol] | several | - | - | -
R 3 Hydroxyphenyl acid transport diffusion C70   periplasm | 3 Hydroxy 7 phenylheptanoic acid [periplasm] ⇌ 3 Hydroxy 7 phenylheptanoic acid [cytosol] | several | - | - | -
R 3 Hydroxyphenyl acid transport diffusion C90   periplasm | 3 Hydroxy 9 phenylnonanoic acid [periplasm] ⇌ 3 Hydroxy 9 phenylnonanoic acid [cytosol] | several | - | - | -
D-ribose transport via ABC system (periplasm) | ATP [cytosol] + H2O [cytosol] + D-Ribose [periplasm] → ADP [cytosol] + H+ [cytosol] + Phosphate [cytosol] + D-Ribose [cytosol] | several | 3.6.3.17 | G_fig_222_273_peg_56 or (G_fig_222_273_peg_148 and G_fig_222_273_peg_56) or (G_fig_222_273_peg_4646 and G_fig_222_273_peg_56) or (G_fig_222_273_peg_2460 and G_fig_222_273_peg_5511 and G_fig_222_273_peg_56) | -
L-rhamnose transport via proton symport (periplasm) | H+ [periplasm] + L-Rhamnose [periplasm] → H+ [cytosol] + L-Rhamnose [cytosol] | several | - | - | -
Salmochelin S4 transport via ABC system periplasm | ATP [cytosol] + H2O [cytosol] + Salmochelin-S4 [cytosol] → ADP [cytosol] + H+ [cytosol] + Phosphate [cytosol] + Salmochelin-S4 [periplasm] | several | - | G_fig_222_273_peg_2449 | -
Salmochelin SX facilitated transport periplasm | Salmochelin-SX [periplasm] ⇌ Salmochelin-SX [cytosol] | several | - | - | -
D-sorbitol transport via PEP:Pyr PTS (periplasm) | Phosphoenolpyruvate [cytosol] + D-Sorbitol [periplasm] → Pyruvate [cytosol] + D-Sorbitol 6-phosphate [cytosol] | several | - | G_fig_222_273_peg_2198 | -
L-serine export via facilitated transport | L-Serine [cytosol] → L-Serine [periplasm] | several | - | G_fig_222_273_peg_1883 | -
Shikimate transport in via proton symport (periplasm) | H+ [periplasm] + Shikimate [periplasm] → H+ [cytosol] + Shikimate [cytosol] | several | - | G_fig_222_273_peg_1701 or G_fig_222_273_peg_2421 or G_fig_222_273_peg_3419 or G_fig_222_273_peg_4444 | -
Sulfite transport via ABC system (periplasm) | ATP [cytosol] + H2O [cytosol] + Sulfite [periplasm] → ADP [cytosol] + H+ [cytosol] + Phosphate [cytosol] + Sulfite [cytosol] | several | - | (G_fig_222_273_peg_1587 and G_fig_222_273_peg_1589 and G_fig_222_273_peg_2926) or (G_fig_222_273_peg_1586 and G_fig_222_273_peg_1587 and G_fig_222_273_peg_1588 and G_fig_222_273_peg_1589) | -
Sucrose transport via PEP:Pyr  (periplasm) | Phosphoenolpyruvate [cytosol] + Sucrose [periplasm] → Pyruvate [cytosol] + Sucrose 6-phosphate [cytosol] | several | - | G_fig_222_273_peg_2198 | -
Sulfoacetate transport via ABC system (periplasm) | ATP [cytosol] + H2O [cytosol] + Sulfoacetate [periplasm] → ADP [cytosol] + H+ [cytosol] + Phosphate [cytosol] + Sulfoacetate [cytosol] | several | - | G_fig_222_273_peg_2921 or G_fig_222_273_peg_3288 or (G_fig_222_273_peg_2252 and G_fig_222_273_peg_2316) or (G_fig_222_273_peg_2921 and G_fig_222_273_peg_368) or (G_fig_222_273_peg_368 and G_fig_222_273_peg_4448) or (G_fig_222_273_peg_2737 and G_fig_222_273_peg_2738 and G_fig_222_273_peg_2740) or (G_fig_222_273_peg_2921 and G_fig_222_273_peg_361 and G_fig_222_273_peg_368) or (G_fig_222_273_peg_2921 and G_fig_222_273_peg_368 and G_fig_222_273_peg_4448) | -
Taurine transport via ABC system (periplasm) | ATP [cytosol] + H2O [cytosol] + Taurine [periplasm] → ADP [cytosol] + H+ [cytosol] + Phosphate [cytosol] + Taurine [cytosol] | several | 3.6.3.36 | G_fig_222_273_peg_3288 or (G_fig_222_273_peg_2252 and G_fig_222_273_peg_2316) or (G_fig_222_273_peg_2738 and G_fig_222_273_peg_2740) or (G_fig_222_273_peg_2737 and G_fig_222_273_peg_2738 and G_fig_222_273_peg_2740) or (G_fig_222_273_peg_2740 and G_fig_222_273_peg_3286 and G_fig_222_273_peg_3288) or (G_fig_222_273_peg_2921 and G_fig_222_273_peg_361 and G_fig_222_273_peg_368) | -
Thiocyanate transport via diffusion  periplasm to periplasm | Thiocyanate [periplasm] ⇌ Thiocyanate [cytosol] | several | - | none (spontaneous) | -
Thiamine transport via ABC system (periplasm) | ATP [cytosol] + H2O [cytosol] + Thiamin [periplasm] → ADP [cytosol] + H+ [cytosol] + Phosphate [cytosol] + Thiamin [cytosol] | several | - | G_fig_222_273_peg_4645 | -
Trinitrotoluene transport via diffusion  periplasm to cytosol  irreversible | 2 4 6 Trinitrotoluene [periplasm] → 2 4 6 Trinitrotoluene [cytosol] | several | - | - | -
Trehalose transport via PEP:Pyr PTS (periplasm) | Phosphoenolpyruvate [cytosol] + Trehalose [periplasm] → Pyruvate [cytosol] + Alpha,alpha'-Trehalose 6-phosphate [cytosol] | several | 2.7.1.69 | G_fig_222_273_peg_2198 | -
Tetracycline transport | H+ [periplasm] + Tetracycline [periplasm] → H+ [cytosol] + Tetracycline [cytosol] | several | - | - | -
Uric acid transporter | H+ [periplasm] + Urate [periplasm] → H+ [cytosol] + Urate [cytosol] | several | - | - | -
Urea transport via facilitate diffusion (periplasm) | Urea [periplasm] ⇌ Urea [cytosol] | several | - | - | -
Vanillateproton symport transport | H+ [periplasm] + Vanillate [periplasm] → H+ [cytosol] + Vanillate [cytosol] | several | - | G_fig_222_273_peg_3529 | -
Vanillinproton symport transport | H+ [periplasm] + Vanillin [periplasm] → H+ [cytosol] + Vanillin [cytosol] | several | - | G_fig_222_273_peg_3529 | -
Xanthine transport in via proton symport (periplasm) | H+ [periplasm] + Xanthine [periplasm] → H+ [cytosol] + Xanthine [cytosol] | several | - | G_fig_222_273_peg_5504 | -
Xanthine reversible transport (periplasm) | Xanthine [periplasm] ⇌ Xanthine [cytosol] | several | - | - | -
L-xylulose transport in via proton symport (periplasm) | H+ [periplasm] + L-Xylulose [periplasm] → H+ [cytosol] + L-Xylulose [cytosol] | several | - | G_fig_222_273_peg_2173 and G_fig_222_273_peg_2174 and G_fig_222_273_peg_3781 | -
D-xylose transport via ABC system (periplasm) | ATP [cytosol] + H2O [cytosol] + D-Xylose [periplasm] → ADP [cytosol] + H+ [cytosol] + Phosphate [cytosol] + D-Xylose [cytosol] | several | - | (G_fig_222_273_peg_4666 and G_fig_222_273_peg_4667) or (G_fig_222_273_peg_4666 and G_fig_222_273_peg_4667 and G_fig_222_273_peg_4668) | -
Zinc transport out via antiport (periplasm) | H+ [periplasm] + Potassium [periplasm] + Zinc [cytosol] → H+ [cytosol] + Potassium [cytosol] + Zinc [periplasm] | several | - | G_fig_222_273_peg_1296 or G_fig_222_273_peg_1552 | -
L-alanine transport via ABC system (periplasm) | L-Alanine [periplasm] + ATP [cytosol] + H2O [cytosol] → ADP [cytosol] + L-Alanine [cytosol] + H+ [cytosol] + Phosphate [cytosol] | several | - | (G_fig_222_273_peg_1370 and G_fig_222_273_peg_4683) or (G_fig_222_273_peg_3146 and G_fig_222_273_peg_3148 and G_fig_222_273_peg_3163) or (G_fig_222_273_peg_3146 and G_fig_222_273_peg_3148 and G_fig_222_273_peg_3150 and G_fig_222_273_peg_3163) or (G_fig_222_273_peg_3146 and G_fig_222_273_peg_3148 and G_fig_222_273_peg_3163 and G_fig_222_273_peg_3965) or (G_fig_222_273_peg_3146 and G_fig_222_273_peg_3148 and G_fig_222_273_peg_3149 and G_fig_222_273_peg_3150 and G_fig_222_273_peg_3163) | -
L-alanine export via facilited diffusion | L-Alanine [cytosol] → L-Alanine [periplasm] | several | - | - | -
L-arabinose transport via ABC system (periplasm) | L-Arabinose [periplasm] + ATP [cytosol] + H2O [cytosol] → ADP [cytosol] + L-Arabinose [cytosol] + H+ [cytosol] + Phosphate [cytosol] | several | 3.6.3.17 | G_fig_222_273_peg_5509 | -
L-arabinose transport via proton antiport (periplasm) | L-Arabinose [cytosol] + H+ [periplasm] → L-Arabinose [periplasm] + H+ [cytosol] | several | - | G_fig_222_273_peg_1553 or G_fig_222_273_peg_2705 or G_fig_222_273_peg_5499 | -
L-arabinose transport via proton symport (periplasm) | L-Arabinose [periplasm] + H+ [periplasm] → L-Arabinose [cytosol] + H+ [cytosol] | several | - | G_fig_222_273_peg_3904 | -
Arginine/ornithine antiporter (periplasm) | L-Arginine [periplasm] + Ornithine [cytosol] ⇌ L-Arginine [cytosol] + Ornithine [periplasm] | several | - | - | -
L-arginine transport out via proton antiport (cytoplasm to periplasm) | L-Arginine [cytosol] + H+ [periplasm] → L-Arginine [periplasm] + H+ [cytosol] | several | - | G_fig_222_273_peg_5785 | -
L-arginine transport via ABC system (periplasm) | L-Arginine [periplasm] + ATP [cytosol] + H2O [cytosol] → ADP [cytosol] + L-Arginine [cytosol] + H+ [cytosol] + Phosphate [cytosol] | several | 3.6.3.21 | G_fig_222_273_peg_2690 or G_fig_222_273_peg_4274 or (G_fig_222_273_peg_2092 and G_fig_222_273_peg_2690) or (G_fig_222_273_peg_548 and G_fig_222_273_peg_84) or (G_fig_222_273_peg_5507 and G_fig_222_273_peg_561 and G_fig_222_273_peg_562 and G_fig_222_273_peg_563) | -
Ornithine transport via ABC system (periplasm) | ATP [cytosol] + H2O [cytosol] + Ornithine [periplasm] → ADP [cytosol] + H+ [cytosol] + Ornithine [cytosol] + Phosphate [cytosol] | several | 3.6.3.21 | G_fig_222_273_peg_4274 or (G_fig_222_273_peg_2839 and G_fig_222_273_peg_4580) | -
Arsenate reversible transport via symport (periplasm) | Arsenate [periplasm] + H+ [periplasm] → Arsenate [cytosol] + H+ [cytosol] | several | - | G_fig_222_273_peg_4896 | -
Arsenate transporter via sodium antiport (periplasm) | Arsenate [cytosol] + Sodium [periplasm] → Arsenate [periplasm] + Sodium [cytosol] | several | - | G_fig_222_273_peg_5213 | -
Lysine/Cadaverine antiporter (periplasm) | 1,5-Diaminopentane [cytosol] + H+ [periplasm] + L-Lysine [periplasm] → 1,5-Diaminopentane [periplasm] + H+ [cytosol] + L-Lysine [cytosol] | several | - | - | -
L-lysine transport out via proton antiport (cytoplasm to periplasm) | H+ [periplasm] + L-Lysine [cytosol] → H+ [cytosol] + L-Lysine [periplasm] | several | - | G_fig_222_273_peg_133 or G_fig_222_273_peg_5785 | -
L-lysine transport via ABC system (periplasm) | ATP [cytosol] + H2O [cytosol] + L-Lysine [periplasm] → ADP [cytosol] + H+ [cytosol] + L-Lysine [cytosol] + Phosphate [cytosol] | several | 3.6.3.21 | G_fig_222_273_peg_3384 or G_fig_222_273_peg_4274 or (G_fig_222_273_peg_2839 and G_fig_222_273_peg_4580) or (G_fig_222_273_peg_548 and G_fig_222_273_peg_84) | -
L-lysine transport in via proton symport (periplasm) | H+ [periplasm] + L-Lysine [periplasm] → H+ [cytosol] + L-Lysine [cytosol] | several | - | G_fig_222_273_peg_3212 | -
Choline transport via proton antiport (periplasm) | Choline [cytosol] + H+ [periplasm] → Choline [periplasm] + H+ [cytosol] | several | - | G_fig_222_273_peg_1187 | -
Choline  sodium cotransport | Choline [periplasm] + Sodium [periplasm] → Choline [cytosol] + Sodium [cytosol] | several | - | G_fig_222_273_peg_1299 | -
Citrate transport out via proton antiport (periplasm) | Citrate [cytosol] + H+ [periplasm] → Citrate [periplasm] + H+ [cytosol] | several | - | - | -
Citrate transport via sodium symport  periplasm | Citrate [periplasm] + Sodium [periplasm] → Citrate [cytosol] + Sodium [cytosol] | several | - | G_fig_222_273_peg_6064 and G_fig_222_273_peg_6065 and G_fig_222_273_peg_6066 | -
Citrate proton symport periplasm | Citrate [periplasm] + H+ [periplasm] → Citrate [cytosol] + H+ [cytosol] | several | - | G_fig_222_273_peg_1272 or G_fig_222_273_peg_5655 | -
Citrate transport periplasm | Citrate [periplasm] → Citrate [cytosol] | several | - | G_fig_222_273_peg_6064 and G_fig_222_273_peg_6065 and G_fig_222_273_peg_6066 | -
D-carnitine transport via ABC system (periplasm) | ATP [cytosol] + D-Carnitine [periplasm] + H2O [cytosol] → ADP [cytosol] + D-Carnitine [cytosol] + H+ [cytosol] + Phosphate [cytosol] | several | - | G_fig_222_273_peg_4674 and G_fig_222_273_peg_4675 | -
L-carnitine/D-carnitine antiporter (periplasm) | D-Carnitine [cytosol] + L-Carnitine [periplasm] → D-Carnitine [periplasm] + L-Carnitine [cytosol] | several | - | - | -
D-carnitine outward transport (H+ antiport) | D-Carnitine [periplasm] + H+ [periplasm] → D-Carnitine [cytosol] + H+ [cytosol] | several | - | G_fig_222_273_peg_4756 | -
Chromate transport via ABC system (periplasm) | ATP [cytosol] + Chromate [periplasm] + H2O [cytosol] → ADP [cytosol] + Chromate [cytosol] + H+ [cytosol] + Phosphate [cytosol] | several | - | (G_fig_222_273_peg_1587 and G_fig_222_273_peg_1589 and G_fig_222_273_peg_2926) or (G_fig_222_273_peg_1586 and G_fig_222_273_peg_1587 and G_fig_222_273_peg_1588 and G_fig_222_273_peg_1589) | -
Chromate transport out via proton antiport (cytoplasm to periplasm) | Chromate [cytosol] + H+ [periplasm] → Chromate [periplasm] + H+ [cytosol] | several | - | G_fig_222_273_peg_2445 or (G_fig_222_273_peg_243 and G_fig_222_273_peg_244) | -
L-cysteine export via ABC system (cytoplasm to periplasm) | ATP [cytosol] + L-Cysteine [cytosol] + H2O [cytosol] → ADP [cytosol] + L-Cysteine [periplasm] + H+ [cytosol] + Phosphate [cytosol] | several | 3.6.3.21 | G_fig_222_273_peg_5733 and G_fig_222_273_peg_5734 | -
L-cysteine uptake via ABC system (periplasm) | ATP [cytosol] + L-Cysteine [periplasm] + H2O [cytosol] → ADP [cytosol] + L-Cysteine [cytosol] + H+ [cytosol] + Phosphate [cytosol] | several | 3.6.3.21 | G_fig_222_273_peg_2094 and G_fig_222_273_peg_2875 and G_fig_222_273_peg_5057 | -
L-cysteine export via facilitated transport | L-Cysteine [cytosol] → L-Cysteine [periplasm] | several | - | G_fig_222_273_peg_157 or G_fig_222_273_peg_17 or G_fig_222_273_peg_1883 or G_fig_222_273_peg_2239 or G_fig_222_273_peg_5705 or G_fig_222_273_peg_828 | -
D-arabinose transport via proton symport (periplasm) | D Arabinose [periplasm] + H+ [periplasm] → D Arabinose [cytosol] + H+ [cytosol] | several | - | G_fig_222_273_peg_3904 | -
D-arabinose transport via proton antiport (periplasm) | D Arabinose [cytosol] + H+ [periplasm] → D Arabinose [periplasm] + H+ [cytosol] | several | - | G_fig_222_273_peg_1553 or G_fig_222_273_peg_2705 or G_fig_222_273_peg_5499 | -
Iron (II) transport via ABC system (GTP) (periplasm) | Fe2+ [periplasm] + GTP [cytosol] + H2O [cytosol] → Fe2+ [cytosol] + GDP [cytosol] + H+ [cytosol] + Phosphate [cytosol] | several | - | G_fig_222_273_peg_5319 or G_fig_222_273_peg_6071 | -
Iron(II) transport out via antiport (periplasm) | Fe2+ [cytosol] + H+ [periplasm] + Potassium [periplasm] → Fe2+ [periplasm] + H+ [cytosol] + Potassium [cytosol] | several | - | G_fig_222_273_peg_1296 | -
Glycine betaine transport via ABC system (periplasm) | ATP [cytosol] + Glycine betaine [periplasm] + H2O [cytosol] → ADP [cytosol] + Glycine betaine [cytosol] + H+ [cytosol] + Phosphate [cytosol] | several | - | G_fig_222_273_peg_4674 and G_fig_222_273_peg_4675 | -
Glycine betaine transport via proton antiport (periplasm) | Glycine betaine [cytosol] + H+ [periplasm] → Glycine betaine [periplasm] + H+ [cytosol] | several | - | G_fig_222_273_peg_1187 | -
Glycine betaine transport via proton symport (periplasm) | Glycine betaine [periplasm] + H+ [periplasm] → Glycine betaine [cytosol] + H+ [cytosol] | several | - | G_fig_222_273_peg_4756 | -
Betaine transport  sodium symport | Glycine betaine [periplasm] + Sodium [periplasm] → Glycine betaine [cytosol] + Sodium [cytosol] | several | - | G_fig_222_273_peg_1299 | -
Glutathione export via ABC system (cytoplasm to periplasm) | ATP [cytosol] + Reduced glutathione [cytosol] + H2O [cytosol] → ADP [cytosol] + Reduced glutathione [periplasm] + H+ [cytosol] + Phosphate [cytosol] | several | - | G_fig_222_273_peg_5733 and G_fig_222_273_peg_5734 | -
Reduced glutathione via ABC system (periplasm) | ATP [cytosol] + Reduced glutathione [periplasm] + H2O [cytosol] → ADP [cytosol] + Reduced glutathione [cytosol] + H+ [cytosol] + Phosphate [cytosol] | several | - | G_fig_222_273_peg_1451 and G_fig_222_273_peg_1452 and G_fig_222_273_peg_1453 and G_fig_222_273_peg_2533 | -
L-isoleucine transport via ABC system (periplasm) | ATP [cytosol] + H2O [cytosol] + L-Isoleucine [periplasm] → ADP [cytosol] + H+ [cytosol] + L-Isoleucine [cytosol] + Phosphate [cytosol] | several | - | (G_fig_222_273_peg_3146 and G_fig_222_273_peg_3148 and G_fig_222_273_peg_3163) or (G_fig_222_273_peg_3146 and G_fig_222_273_peg_3148 and G_fig_222_273_peg_3150 and G_fig_222_273_peg_3163) or (G_fig_222_273_peg_3146 and G_fig_222_273_peg_3148 and G_fig_222_273_peg_3163 and G_fig_222_273_peg_3965) or (G_fig_222_273_peg_5507 and G_fig_222_273_peg_561 and G_fig_222_273_peg_562 and G_fig_222_273_peg_563) or (G_fig_222_273_peg_1358 and G_fig_222_273_peg_3962 and G_fig_222_273_peg_3963 and G_fig_222_273_peg_5854 and G_fig_222_273_peg_702) or (G_fig_222_273_peg_3146 and G_fig_222_273_peg_3148 and G_fig_222_273_peg_3149 and G_fig_222_273_peg_3150 and G_fig_222_273_peg_3163) or (G_fig_222_273_peg_3146 and G_fig_222_273_peg_3148 and G_fig_222_273_peg_3149 and G_fig_222_273_peg_3150 and G_fig_222_273_peg_3853) or (G_fig_222_273_peg_3964 and G_fig_222_273_peg_3965 and G_fig_222_273_peg_3966 and G_fig_222_273_peg_4288 and G_fig_222_273_peg_5582) | -
L-isoleucine transport out via proton antiport (periplasm) | H+ [periplasm] + L-Isoleucine [cytosol] → H+ [cytosol] + L-Isoleucine [periplasm] | several | - | - | -
L-leucine transport via ABC system (periplasm) | ATP [cytosol] + H2O [cytosol] + L-Leucine [periplasm] → ADP [cytosol] + H+ [cytosol] + L-Leucine [cytosol] + Phosphate [cytosol] | several | - | (G_fig_222_273_peg_1370 and G_fig_222_273_peg_4683) or (G_fig_222_273_peg_3146 and G_fig_222_273_peg_3148) or (G_fig_222_273_peg_3146 and G_fig_222_273_peg_3148 and G_fig_222_273_peg_3150) or (G_fig_222_273_peg_3146 and G_fig_222_273_peg_3148 and G_fig_222_273_peg_3163) or (G_fig_222_273_peg_3146 and G_fig_222_273_peg_3148 and G_fig_222_273_peg_3149 and G_fig_222_273_peg_3150) or (G_fig_222_273_peg_3146 and G_fig_222_273_peg_3148 and G_fig_222_273_peg_3150 and G_fig_222_273_peg_3163) or (G_fig_222_273_peg_3146 and G_fig_222_273_peg_3148 and G_fig_222_273_peg_3163 and G_fig_222_273_peg_3965) or (G_fig_222_273_peg_5507 and G_fig_222_273_peg_561 and G_fig_222_273_peg_562 and G_fig_222_273_peg_563) or (G_fig_222_273_peg_1358 and G_fig_222_273_peg_3962 and G_fig_222_273_peg_3963 and G_fig_222_273_peg_5854 and G_fig_222_273_peg_702) or (G_fig_222_273_peg_3146 and G_fig_222_273_peg_3148 and G_fig_222_273_peg_3149 and G_fig_222_273_peg_3150 and G_fig_222_273_peg_3163) or (G_fig_222_273_peg_3146 and G_fig_222_273_peg_3148 and G_fig_222_273_peg_3149 and G_fig_222_273_peg_3150 and G_fig_222_273_peg_3853) or (G_fig_222_273_peg_3964 and G_fig_222_273_peg_3965 and G_fig_222_273_peg_3966 and G_fig_222_273_peg_4288 and G_fig_222_273_peg_5582) | -
L-leucine transport out via proton antiport (periplasm) | H+ [periplasm] + L-Leucine [cytosol] → H+ [cytosol] + L-Leucine [periplasm] | several | - | G_fig_222_273_peg_4526 | -
Melibiose transport in via symport (periplasm) | H+ [periplasm] + Melibiose [periplasm] → H+ [cytosol] + Melibiose [cytosol] | several | - | - | -
Melibiose transport in via antiport (periplasm) | H+ [periplasm] + Melibiose [cytosol] → H+ [cytosol] + Melibiose [periplasm] | several | - | G_fig_222_273_peg_1553 or G_fig_222_273_peg_2705 or G_fig_222_273_peg_5499 | -
L-methionine transport via ABC system (periplasm) | ATP [cytosol] + H2O [cytosol] + L-Methionine [periplasm] → ADP [cytosol] + H+ [cytosol] + L-Methionine [cytosol] + Phosphate [cytosol] | several | - | G_fig_222_273_peg_365 or (G_fig_222_273_peg_365 and G_fig_222_273_peg_921) or (G_fig_222_273_peg_3130 and G_fig_222_273_peg_4112 and G_fig_222_273_peg_920) or (G_fig_222_273_peg_365 and G_fig_222_273_peg_366 and G_fig_222_273_peg_5762) or (G_fig_222_273_peg_5507 and G_fig_222_273_peg_561 and G_fig_222_273_peg_562 and G_fig_222_273_peg_563) | -
L-methionine tranport out via proton antiport (periplasm) | H+ [periplasm] + L-Methionine [cytosol] → H+ [cytosol] + L-Methionine [periplasm] | several | - | G_fig_222_273_peg_4526 | -
Manganese transport in via permease (no H+) | Manganese [cytosol] → Manganese [periplasm] | several | - | G_fig_222_273_peg_4493 | -
Manganese (Mn+2) transport in via proton symport (periplasm) | H+ [periplasm] + Manganese [periplasm] → H+ [cytosol] + Manganese [cytosol] | several | - | G_fig_222_273_peg_5870 | -
Protoheme transport via ABC system  periplasm to cytosol | ATP [cytosol] + H2O [cytosol] + Protoheme [periplasm] → ADP [cytosol] + H+ [cytosol] + Protoheme [cytosol] + Phosphate [cytosol] | several | - | G_fig_222_273_peg_5032 and G_fig_222_273_peg_5033 and G_fig_222_273_peg_5034 | -
Protoheme transport via ABC system (periplasm) | ATP [cytosol] + H2O [cytosol] + Protoheme [cytosol] → ADP [cytosol] + H+ [cytosol] + Protoheme [periplasm] + Phosphate [cytosol] | several | 3.6.3.41 | G_fig_222_273_peg_2382 or (G_fig_222_273_peg_2380 and G_fig_222_273_peg_2384) or (G_fig_222_273_peg_2382 and G_fig_222_273_peg_2383 and G_fig_222_273_peg_2384) | -
L-phenylalanine reversible transport via proton symport (periplasm) | H+ [periplasm] + L-Phenylalanine [periplasm] → H+ [cytosol] + L-Phenylalanine [cytosol] | several | - | G_fig_222_273_peg_1796 or G_fig_222_273_peg_1797 or G_fig_222_273_peg_3289 | -
L-phenylalanine transport out (periplasm) | L-Phenylalanine [cytosol] → L-Phenylalanine [periplasm] | several | - | G_fig_222_273_peg_1797 | -
Spermidine transport via ABC system (periplasm) | ATP [cytosol] + H2O [cytosol] + Spermidine [periplasm] → ADP [cytosol] + H+ [cytosol] + Phosphate [cytosol] + Spermidine [cytosol] | several | 3.6.3.31 | G_fig_222_273_peg_4728 or (G_fig_222_273_peg_34 and G_fig_222_273_peg_4728 and G_fig_222_273_peg_4729) or (G_fig_222_273_peg_4727 and G_fig_222_273_peg_4728 and G_fig_222_273_peg_4729) or (G_fig_222_273_peg_36 and G_fig_222_273_peg_5553 and G_fig_222_273_peg_5554 and G_fig_222_273_peg_5555) | -
Spermidine transport out via proton antiport (periplasm) | H+ [periplasm] + Spermidine [cytosol] → H+ [cytosol] + Spermidine [periplasm] | several | - | G_fig_222_273_peg_2077 | -
L-threonine transport via ABC system (periplasm) | ATP [cytosol] + H2O [cytosol] + L-Threonine [periplasm] → ADP [cytosol] + H+ [cytosol] + Phosphate [cytosol] + L-Threonine [cytosol] | several | - | (G_fig_222_273_peg_3146 and G_fig_222_273_peg_3148 and G_fig_222_273_peg_3163) or (G_fig_222_273_peg_3146 and G_fig_222_273_peg_3148 and G_fig_222_273_peg_3150 and G_fig_222_273_peg_3163) or (G_fig_222_273_peg_3146 and G_fig_222_273_peg_3148 and G_fig_222_273_peg_3163 and G_fig_222_273_peg_3965) or (G_fig_222_273_peg_3146 and G_fig_222_273_peg_3148 and G_fig_222_273_peg_3149 and G_fig_222_273_peg_3150 and G_fig_222_273_peg_3163) or (G_fig_222_273_peg_3146 and G_fig_222_273_peg_3148 and G_fig_222_273_peg_3149 and G_fig_222_273_peg_3150 and G_fig_222_273_peg_3853) | -
L-threonine efflux transport via proton antiport (periplasm) | H+ [periplasm] + L-Threonine [cytosol] → H+ [cytosol] + L-Threonine [periplasm] | several | - | G_fig_222_273_peg_183 or G_fig_222_273_peg_2045 or G_fig_222_273_peg_2177 or G_fig_222_273_peg_5649 | -
L-tryptophan reversible transport via proton symport (periplasm) | H+ [periplasm] + L-Tryptophan [periplasm] → H+ [cytosol] + L-Tryptophan [cytosol] | several | - | G_fig_222_273_peg_1796 or G_fig_222_273_peg_1797 or G_fig_222_273_peg_3289 | -
L-tryptophan transport out (periplasm) | L-Tryptophan [cytosol] → L-Tryptophan [periplasm] | several | - | G_fig_222_273_peg_1797 | -
L-tyrosine reversible transport via proton symport (periplasm) | H+ [periplasm] + L-Tyrosine [periplasm] → H+ [cytosol] + L-Tyrosine [cytosol] | several | - | G_fig_222_273_peg_1796 or G_fig_222_273_peg_1797 or G_fig_222_273_peg_3289 | -
L-tyrosine transport out (periplasm) | L-Tyrosine [cytosol] → L-Tyrosine [periplasm] | several | - | G_fig_222_273_peg_1797 | -
Uracil transport in via proton symport (periplasm) | H+ [periplasm] + Uracil [periplasm] → H+ [cytosol] + Uracil [cytosol] | several | - | G_fig_222_273_peg_4775 or G_fig_222_273_peg_5504 | -
Uracil export via facillitated diffusion (periplasm) | Uracil [cytosol] → Uracil [periplasm] | several | - | - | -
L-valine transport via ABC system (periplasm) | ATP [cytosol] + H2O [cytosol] + L-Valine [periplasm] → ADP [cytosol] + H+ [cytosol] + Phosphate [cytosol] + L-Valine [cytosol] | several | - | (G_fig_222_273_peg_3146 and G_fig_222_273_peg_3148 and G_fig_222_273_peg_3163) or (G_fig_222_273_peg_3146 and G_fig_222_273_peg_3148 and G_fig_222_273_peg_3150 and G_fig_222_273_peg_3163) or (G_fig_222_273_peg_3146 and G_fig_222_273_peg_3148 and G_fig_222_273_peg_3163 and G_fig_222_273_peg_3965) or (G_fig_222_273_peg_5507 and G_fig_222_273_peg_561 and G_fig_222_273_peg_562 and G_fig_222_273_peg_563) or (G_fig_222_273_peg_1358 and G_fig_222_273_peg_3962 and G_fig_222_273_peg_3963 and G_fig_222_273_peg_5854 and G_fig_222_273_peg_702) or (G_fig_222_273_peg_3146 and G_fig_222_273_peg_3148 and G_fig_222_273_peg_3149 and G_fig_222_273_peg_3150 and G_fig_222_273_peg_3163) or (G_fig_222_273_peg_3146 and G_fig_222_273_peg_3148 and G_fig_222_273_peg_3149 and G_fig_222_273_peg_3150 and G_fig_222_273_peg_3853) or (G_fig_222_273_peg_3964 and G_fig_222_273_peg_3965 and G_fig_222_273_peg_3966 and G_fig_222_273_peg_4288 and G_fig_222_273_peg_5582) | -
L-valine transport out via proton antiport (periplasm) | H+ [periplasm] + L-Valine [cytosol] → H+ [cytosol] + L-Valine [periplasm] | several | - | - | -

Subsystem: Transport, Inner Membrane